# Microbial metabolism in diverse environments - Sphingobium xenophagum (part 1 of 2)
KEGG pathway shyd01120
Organism: Sphingobium xenophagum (Prokaryotes > Bacteria > Alphaproteobacteria > Sphingobium)
Genes are placed on KEGG's reference pathway by orthology. The organism may not use every step.
Class: Pathway map

## Catechol meta-cleavage, catechol => acetyl-CoA / 4-methylcatechol => propanoyl-CoA (module M00569, complete in this genome)
Step 1: Catechol <=> 2-Hydroxymuconate semialdehyde. Catechol + Oxygen <=> 2-Hydroxymuconate semialdehyde (R00816, EC 1.13.11.2). Catalysed by catechol 2,3-dioxygenase: CJD35_06520.
Step 2: 2-Hydroxymuconate semialdehyde <=> 2-Hydroxymuconate. 2-Hydroxymuconate semialdehyde + NAD+ + H2O <=> 2-Hydroxymuconate + NADH + H+ (R02762, EC 1.2.1.85). Catalysed by aminomuconate-semialdehyde/2-hydroxymuconate-6-semialdehyde dehydrogenase: CJD35_06485.
Step 3: 2-Hydroxymuconate <=> gamma-Oxalocrotonate (R03966, EC 5.3.2.6). Catalysed by 4-oxalocrotonate tautomerase: CJD35_01260, CJD35_06505.
Step 4: gamma-Oxalocrotonate <=> 2-Hydroxy-2,4-pentadienoate. gamma-Oxalocrotonate <=> 2-Hydroxy-2,4-pentadienoate + CO2 (R02602, EC 4.1.1.77). Catalysed by 2-oxo-3-hexenedioate decarboxylase: dmpH (CJD35_06495).
Step 5: 2-Hydroxy-2,4-pentadienoate <=> 4-Hydroxy-2-oxopentanoate. 2-Hydroxy-2,4-pentadienoate + H2O <=> 4-Hydroxy-2-oxopentanoate (R02601, EC 4.2.1.80). Catalysed by 2-keto-4-pentenoate hydratase: CJD35_15015; 2-oxopent-4-enoate/cis-2-oxohex-4-enoate hydratase: CJD35_06490.
Step 6: 4-Hydroxy-2-oxopentanoate <=> Pyruvate + Acetaldehyde. Acetaldehyde + Pyruvate <=> 4-Hydroxy-2-oxopentanoate (R00750, EC 4.1.3.39). Catalysed by 4-hydroxy-2-oxovalerate/4-hydroxy-2-oxohexanoate aldolase: dmpG (CJD35_06515).
Step 7: Acetaldehyde <=> Acetyl-CoA. Acetaldehyde + CoA + NAD+ <=> Acetyl-CoA + NADH + H+ (R00228, EC 1.2.1.10). Catalysed by acetaldehyde/propanal dehydrogenase: CJD35_06510.
Step 8: New starting compound: 4-Methylcatechol <=> 2-Hydroxy-5-methyl-cis,cis-muconic semialdehyde. 4-Methylcatechol + Oxygen <=> 2-Hydroxy-5-methyl-cis,cis-muconic semialdehyde (R05295, EC 1.13.11.2). Catalysed by catechol 2,3-dioxygenase: CJD35_06520.
Step 9: 2-Hydroxy-5-methyl-cis,cis-muconic semialdehyde <=> 2-Hydroxy-5-methyl-cis,cis-muconate. 2-Hydroxy-5-methyl-cis,cis-muconic semialdehyde + NAD+ + H2O <=> 2-Hydroxy-5-methyl-cis,cis-muconate + NADH + H+ (R05353, EC 1.2.1.85). Catalysed by aminomuconate-semialdehyde/2-hydroxymuconate-6-semialdehyde dehydrogenase: CJD35_06485.
Step 10: 2-Hydroxy-5-methyl-cis,cis-muconate <=> 2-Oxo-5-methyl-cis-muconate (R05389, EC 5.3.2.6). Catalysed by 4-oxalocrotonate tautomerase: CJD35_01260, CJD35_06505.
Step 11: 2-Oxo-5-methyl-cis-muconate <=> 2-Hydroxy-cis-hex-2,4-dienoate. 2-Oxo-5-methyl-cis-muconate <=> 2-Hydroxy-cis-hex-2,4-dienoate + CO2 (R05374, EC 4.1.1.77). Catalysed by 2-oxo-3-hexenedioate decarboxylase: dmpH.
Step 12: 2-Hydroxy-cis-hex-2,4-dienoate <=> 4-Hydroxy-2-oxohexanoic acid. 2-Hydroxy-cis-hex-2,4-dienoate + H2O <=> 4-Hydroxy-2-oxohexanoic acid (R05864, EC 4.2.1.132). Catalysed by 2-oxopent-4-enoate/cis-2-oxohex-4-enoate hydratase: CJD35_06490.
Step 13: 4-Hydroxy-2-oxohexanoic acid <=> Pyruvate + Propanal. Propanal + Pyruvate <=> 4-Hydroxy-2-oxohexanoic acid (R05298, EC 4.1.3.43). Catalysed by 4-hydroxy-2-oxovalerate/4-hydroxy-2-oxohexanoate aldolase: dmpG.
Step 14: Propanal <=> Propanoyl-CoA. Propanal + NAD+ + CoA <=> Propanoyl-CoA + NADH + H+ (R09097, EC 1.2.1.87). Catalysed by acetaldehyde/propanal dehydrogenase: CJD35_06510.

## Methylcitrate cycle (module M00982, complete in this genome)
Step 1: Oxaloacetate + Propanoyl-CoA <=> 2-Methylcitrate. 2-Methylcitrate + CoA <=> Propanoyl-CoA + Oxaloacetate + H2O (R00931, EC 2.3.3.5). Catalysed by 2-methylcitrate synthase: CJD35_17045.
Step 2: 2-Methylcitrate <=> 2-Methyl-trans-aconitate. 2-Methylcitrate <=> 2-Methyl-trans-aconitate + H2O (R11263, EC 4.2.1.117). Catalysed by 2-methylcitrate dehydratase (2-methyl-trans-aconitate forming): acnD (CJD35_17060).
Step 3: 2-Methyl-trans-aconitate <=> (Z)-But-2-ene-1,2,3-tricarboxylate (R11264, EC 5.3.3.-). Catalysed by 2-methylaconitate isomerase: prpF (CJD35_17055).
Step 4: (Z)-But-2-ene-1,2,3-tricarboxylate <=> (2S,3R)-3-Hydroxybutane-1,2,3-tricarboxylate. (2S,3R)-3-Hydroxybutane-1,2,3-tricarboxylate <=> (Z)-But-2-ene-1,2,3-tricarboxylate + H2O (R04425, EC 4.2.1.99). Catalysed by aconitate hydratase 2 / 2-methylisocitrate dehydratase: CJD35_01050; aconitate hydratase A / 2-methylisocitrate dehydratase: acnA (CJD35_17035).
Step 5: (2S,3R)-3-Hydroxybutane-1,2,3-tricarboxylate <=> Succinate. (2S,3R)-3-Hydroxybutane-1,2,3-tricarboxylate <=> Pyruvate + Succinate (R00409, EC 4.1.3.30). Catalysed by isocitrate/methylisocitrate lyase: CJD35_02140; methylisocitrate lyase: prpB (CJD35_17040).
Step 6: Succinate <=> Fumarate. Quinone + Succinate <=> Hydroquinone + Fumarate (R02164, EC 1.3.5.1). Catalysed by succinate dehydrogenase flavoprotein subunit: CJD35_01970; succinate dehydrogenase iron-sulfur subunit: CJD35_01625; succinate dehydrogenase cytochrome b subunit: sdhC (CJD35_01980); succinate dehydrogenase membrane anchor subunit: sdhD (CJD35_01975).
Step 7: Fumarate <=> (S)-Malate. (S)-Malate <=> Fumarate + H2O (R01082, EC 4.2.1.2). Catalysed by fumarate hydratase, class I: CJD35_03520; fumarate hydratase, class II: fumC (CJD35_08460).
Step 8: (S)-Malate <=> Oxaloacetate. (S)-Malate + NAD+ <=> Oxaloacetate + NADH + H+ (R00342, EC 1.1.1.37). Catalysed by malate dehydrogenase: mdh (CJD35_01610).

## Ectoine biosynthesis, aspartate => ectoine (module M00033, complete in this genome)
Step 1: L-Aspartate <=> 4-Phospho-L-aspartate. ATP + L-Aspartate <=> ADP + 4-Phospho-L-aspartate (R00480, EC 2.7.2.4). Catalysed by aspartate kinase: CJD35_02190, CJD35_04520.
Step 2: 4-Phospho-L-aspartate <=> L-Aspartate 4-semialdehyde. L-Aspartate 4-semialdehyde + Orthophosphate + NADP+ <=> 4-Phospho-L-aspartate + NADPH + H+ (R02291, EC 1.2.1.11). Catalysed by aspartate-semialdehyde dehydrogenase: CJD35_13050.
Step 3: L-Aspartate 4-semialdehyde <=> L-2,4-Diaminobutanoate. L-Glutamate + L-Aspartate 4-semialdehyde <=> 2-Oxoglutarate + L-2,4-Diaminobutanoate (R06977, EC 2.6.1.76). Catalysed by diaminobutyrate-2-oxoglutarate transaminase: ectB (CJD35_04535); L-2,4-diaminobutyrate transaminase: CJD35_15030.
Step 4: L-2,4-Diaminobutanoate <=> N(gamma)-Acetyldiaminobutyrate. L-2,4-Diaminobutanoate + Acetyl-CoA <=> N(gamma)-Acetyldiaminobutyrate + CoA (R06978, EC 2.3.1.178). Catalysed by L-2,4-diaminobutyric acid acetyltransferase: ectA (CJD35_04540).
Step 5: N(gamma)-Acetyldiaminobutyrate <=> Ectoine. N(gamma)-Acetyldiaminobutyrate <=> H2O + Ectoine (R06979, EC 4.2.1.108). Catalysed by L-ectoine synthase: CJD35_04530.

## Pentose phosphate pathway, non-oxidative phase, fructose-6P => ribose-5P (module M00007, complete in this genome)
Step 1: D-Fructose 6-phosphate + D-Glyceraldehyde 3-phosphate <=> D-Erythrose 4-phosphate + D-Xylulose 5-phosphate (R01067, EC 2.2.1.1). Catalysed by transketolase: tkt (CJD35_13255).
Step 2: D-Erythrose 4-phosphate + D-Fructose 6-phosphate <=> Sedoheptulose 7-phosphate + D-Glyceraldehyde 3-phosphate. Sedoheptulose 7-phosphate + D-Glyceraldehyde 3-phosphate <=> D-Erythrose 4-phosphate + D-Fructose 6-phosphate (R08575, EC 2.2.1.2). Catalysed by transaldolase: fsa (CJD35_09790).
Step 3: Sedoheptulose 7-phosphate + D-Glyceraldehyde 3-phosphate <=> D-Ribose 5-phosphate + D-Xylulose 5-phosphate (R01641, EC 2.2.1.1). Catalysed by transketolase: tkt.
Step 4: D-Xylulose 5-phosphate <=> D-Ribulose 5-phosphate. D-Ribulose 5-phosphate <=> D-Xylulose 5-phosphate (R01529, EC 5.1.3.1). Catalysed by ribulose-phosphate 3-epimerase: CJD35_03840.
Step 5: D-Ribulose 5-phosphate <=> D-Ribose 5-phosphate. D-Ribose 5-phosphate <=> D-Ribulose 5-phosphate (R01056, EC 5.3.1.6). Catalysed by ribose 5-phosphate isomerase B: rpiB (CJD35_14580).

## Entner-Doudoroff pathway, glucose-6P => glyceraldehyde-3P + pyruvate (module M00008, complete in this genome)
Step 1: beta-D-Glucose 6-phosphate <=> D-Glucono-1,5-lactone 6-phosphate. beta-D-Glucose 6-phosphate + NADP+ <=> D-Glucono-1,5-lactone 6-phosphate + NADPH + H+ (R02736, EC 1.1.1.363, 1.1.1.49). Catalysed by glucose-6-phosphate 1-dehydrogenase: zwf (CJD35_00485).
Step 2: D-Glucono-1,5-lactone 6-phosphate <=> 6-Phospho-D-gluconate. D-Glucono-1,5-lactone 6-phosphate + H2O <=> 6-Phospho-D-gluconate (R02035, EC 3.1.1.31). Catalysed by 6-phosphogluconolactonase: pgl (CJD35_10840).
Step 3: 6-Phospho-D-gluconate <=> 2-Dehydro-3-deoxy-6-phospho-D-gluconate. 6-Phospho-D-gluconate <=> 2-Dehydro-3-deoxy-6-phospho-D-gluconate + H2O (R02036, EC 4.2.1.12). Catalysed by phosphogluconate dehydratase: CJD35_00490.
Step 4: 2-Dehydro-3-deoxy-6-phospho-D-gluconate <=> D-Glyceraldehyde 3-phosphate + Pyruvate (R05605, EC 4.1.2.14). Catalysed by 2-dehydro-3-deoxyphosphogluconate aldolase / (4S)-4-hydroxy-2-oxoglutarate aldolase: CJD35_00500.

## Assimilatory nitrate reduction, nitrate => ammonia (module M00531, complete in this genome)
Step 1: Nitrate <=> Nitrite. Nitrite + Acceptor + H2O <=> Nitrate + Reduced acceptor (R00798, EC 1.7.99.-). Catalysed by assimilatory nitrate reductase catalytic subunit: CJD35_17020.
Step 2: Nitrite <=> Ammonia. Ammonia + 3 NAD+ + 2 H2O <=> Nitrite + 3 NADH + 3 H+ (R00787, EC 1.7.1.4). Catalysed by nitrite reductase [NAD(P)H] small subunit: nirD (CJD35_17015); nitrite reductase [NAD(P)H] large subunit: CJD35_17010. Alternatively: Ammonia + 3 NADP+ + 2 H2O <=> Nitrite + 3 NADPH + 3 H+ (R00789, EC 1.7.1.4). Catalysed by nitrite reductase [NAD(P)H] small subunit: nirD; nitrite reductase [NAD(P)H] large subunit: CJD35_17010.

## CAM (Crassulacean acid metabolism), light (module M00169, complete in this genome)
Step 1: (S)-Malate <=> Pyruvate + CO2. (S)-Malate + NADP+ <=> Pyruvate + CO2 + NADPH + H+ (R00216, EC 1.1.1.40). Catalysed by malate dehydrogenase (oxaloacetate-decarboxylating)(NADP+): CJD35_05935, CJD35_14480.
Step 2: Pyruvate <=> Phosphoenolpyruvate. ATP + Pyruvate + Orthophosphate <=> AMP + Phosphoenolpyruvate + Diphosphate (R00206, EC 2.7.9.1). Catalysed by pyruvate, orthophosphate dikinase: CJD35_12640.

## Reductive pentose phosphate cycle (Calvin cycle) (module M00165, partly present)
Step 1: CO2 + D-Ribulose 1,5-bisphosphate <=> 3-Phospho-D-glycerate. Reaction R00024. No gene is listed for this step.
Step 2: 3-Phospho-D-glycerate <=> 3-Phospho-D-glyceroyl phosphate. ATP + 3-Phospho-D-glycerate <=> ADP + 3-Phospho-D-glyceroyl phosphate (R01512, EC 2.7.2.3). Catalysed by phosphoglycerate kinase: pgk (CJD35_13245).
Step 3: 3-Phospho-D-glyceroyl phosphate <=> D-Glyceraldehyde 3-phosphate. D-Glyceraldehyde 3-phosphate + Orthophosphate + NAD+ <=> 3-Phospho-D-glyceroyl phosphate + NADH + H+ (R01061, EC 1.2.1.12). Catalysed by glyceraldehyde 3-phosphate dehydrogenase (phosphorylating): gap (CJD35_13250).
Step 4: D-Glyceraldehyde 3-phosphate <=> Glycerone phosphate (R01015, EC 5.3.1.1). Catalysed by triosephosphate isomerase (TIM): CJD35_01290.
Step 5: D-Glyceraldehyde 3-phosphate + Glycerone phosphate <=> D-Fructose 1,6-bisphosphate. D-Fructose 1,6-bisphosphate <=> Glycerone phosphate + D-Glyceraldehyde 3-phosphate (R01068, EC 4.1.2.13). Catalysed by fructose-bisphosphate aldolase, class I: CJD35_13240.
Step 6: D-Fructose 1,6-bisphosphate <=> D-Fructose 6-phosphate. D-Fructose 1,6-bisphosphate + H2O <=> D-Fructose 6-phosphate + Orthophosphate (R00762, EC 3.1.3.11). Catalysed by fructose-1,6-bisphosphatase I: CJD35_02935; fructose-1,6-bisphosphatase II / sedoheptulose-1,7-bisphosphatase: glpX (CJD35_02515).
Step 7: D-Fructose 6-phosphate + D-Glyceraldehyde 3-phosphate <=> D-Erythrose 4-phosphate + D-Xylulose 5-phosphate. Reaction R01067 (tkt), as in step 1 of module M00007.
Step 8: D-Erythrose 4-phosphate + Glycerone phosphate <=> Sedoheptulose 1,7-bisphosphate. Sedoheptulose 1,7-bisphosphate <=> Glycerone phosphate + D-Erythrose 4-phosphate (R01829, EC 4.1.2.13). Catalysed by fructose-bisphosphate aldolase, class I: CJD35_13240.
Step 9: From the product of step 7: D-Erythrose 4-phosphate + D-Fructose 6-phosphate <=> Sedoheptulose 7-phosphate + D-Glyceraldehyde 3-phosphate. Reaction R08575 (fsa), as in step 2 of module M00007.
Step 10: From the product of step 8: Sedoheptulose 1,7-bisphosphate <=> Sedoheptulose 7-phosphate. Sedoheptulose 1,7-bisphosphate + H2O <=> Sedoheptulose 7-phosphate + Orthophosphate (R01845, EC 3.1.3.11, 3.1.3.37). Catalysed by fructose-1,6-bisphosphatase II / sedoheptulose-1,7-bisphosphatase: glpX.
Step 11: Sedoheptulose 7-phosphate + D-Glyceraldehyde 3-phosphate <=> D-Ribose 5-phosphate + D-Xylulose 5-phosphate. Reaction R01641 (tkt), as in step 3 of module M00007.
Step 12: D-Ribose 5-phosphate <=> D-Ribulose 5-phosphate. Reaction R01056 (rpiB), as in step 5 of module M00007.
Step 13: From the product of step 11: D-Xylulose 5-phosphate <=> D-Ribulose 5-phosphate. Reaction R01529 (CJD35_03840), as in step 4 of module M00007.
Step 14: D-Ribulose 5-phosphate <=> D-Ribulose 1,5-bisphosphate. Reaction R01523. No gene is listed for this step.

## Pentose phosphate pathway (Pentose phosphate cycle) (module M00004, partly present)
Step 1: beta-D-Glucose 6-phosphate <=> D-Glucono-1,5-lactone 6-phosphate. Reaction R02736 (zwf), as in step 1 of module M00008. Alternatively: beta-D-Glucose 6-phosphate + NAD+ <=> D-Glucono-1,5-lactone 6-phosphate + NADH + H+ (R10907, EC 1.1.1.363). Catalysed by glucose-6-phosphate 1-dehydrogenase: zwf.
Step 2: D-Glucono-1,5-lactone 6-phosphate <=> 6-Phospho-D-gluconate. Reaction R02035 (pgl), as in step 2 of module M00008.
Step 3: 6-Phospho-D-gluconate <=> D-Ribulose 5-phosphate. Reaction R01528 or R10221. No gene is listed for this step.
Step 4: D-Ribulose 5-phosphate <=> D-Xylulose 5-phosphate. Reaction R01529 (CJD35_03840), as in step 4 of module M00007.
Step 5: From the product of step 3: D-Ribulose 5-phosphate <=> D-Ribose 5-phosphate. Reaction R01056 (rpiB), as in step 5 of module M00007.
Step 6: D-Ribose 5-phosphate + D-Xylulose 5-phosphate <=> Sedoheptulose 7-phosphate + D-Glyceraldehyde 3-phosphate. Reaction R01641 (tkt), as in step 3 of module M00007.
Step 7: Sedoheptulose 7-phosphate + D-Glyceraldehyde 3-phosphate <=> D-Erythrose 4-phosphate + D-Fructose 6-phosphate. Reaction R08575 (fsa), as in step 2 of module M00007.
Step 8: D-Erythrose 4-phosphate + D-Xylulose 5-phosphate <=> D-Fructose 6-phosphate + D-Glyceraldehyde 3-phosphate. Reaction R01067 (tkt), as in step 1 of module M00007.
Step 9: D-Fructose 6-phosphate <=> alpha-D-Glucose 6-phosphate. alpha-D-Glucose 6-phosphate <=> D-Fructose 6-phosphate (R13199, EC 5.3.1.9). Catalysed by glucose-6-phosphate isomerase: CJD35_12935.
Step 10: alpha-D-Glucose 6-phosphate <=> beta-D-Glucose 6-phosphate (R02739, EC 5.3.1.9). Catalysed by glucose-6-phosphate isomerase: CJD35_12935.

## Reductive citrate cycle (Arnon-Buchanan cycle) (module M00173, partly present)
Step 1: Acetyl-CoA <=> Pyruvate. Reaction R01196 or R10866. No gene is listed for this step.
Step 2: Pyruvate <=> Phosphoenolpyruvate. Reaction R00206 (CJD35_12640), as in step 2 of module M00169.
Step 3: Phosphoenolpyruvate <=> Oxaloacetate. Orthophosphate + Oxaloacetate <=> H2O + Phosphoenolpyruvate + CO2 (R00345, EC 4.1.1.31). Catalysed by phosphoenolpyruvate carboxylase: CJD35_03410.
Step 4: Oxaloacetate <=> (S)-Malate. Reaction R00342 (mdh), as in step 8 of module M00982.
Step 5: (S)-Malate <=> Fumarate. Reaction R01082 (CJD35_03520, fumC), as in step 7 of module M00982.
Step 6: Fumarate <=> Succinate. Reaction R02164 (CJD35_01970, CJD35_01625, sdhC, sdhD), as in step 6 of module M00982.
Step 7: Succinate <=> Succinyl-CoA. ATP + Succinate + CoA <=> ADP + Orthophosphate + Succinyl-CoA (R00405, EC 6.2.1.5). Catalysed by succinyl-CoA synthetase alpha subunit: CJD35_01605; succinyl-CoA synthetase beta subunit: CJD35_11610.
Step 8: Succinyl-CoA <=> 2-Oxoglutarate. Reaction R01197. No gene is listed for this step.
Step 9: 2-Oxoglutarate <=> Isocitrate. Isocitrate + NADP+ <=> 2-Oxoglutarate + CO2 + NADPH + H+ (R00267, EC 1.1.1.42). Catalysed by isocitrate dehydrogenase: CJD35_01550.
Step 10: Isocitrate <=> cis-Aconitate. Isocitrate <=> cis-Aconitate + H2O (R01900, EC 4.2.1.3). Catalysed by aconitate hydratase 2 / 2-methylisocitrate dehydratase: CJD35_01050; aconitate hydratase A / 2-methylisocitrate dehydratase: acnA.
Step 11: cis-Aconitate <=> Citrate. Citrate <=> cis-Aconitate + H2O (R01325, EC 4.2.1.3). Catalysed by aconitate hydratase 2 / 2-methylisocitrate dehydratase: CJD35_01050; aconitate hydratase A / 2-methylisocitrate dehydratase: acnA.
Step 12: Citrate <=> (3S)-Citryl-CoA. Reaction R01322. No gene is listed for this step.
Step 13: (3S)-Citryl-CoA <=> Oxaloacetate + Acetyl-CoA. Reaction R00354. No gene is listed for this step.

## Ethylmalonyl pathway (module M00373, partly present)
Step 1: Acetyl-CoA <=> Acetoacetyl-CoA. 2 Acetyl-CoA <=> CoA + Acetoacetyl-CoA (R00238, EC 2.3.1.16, 2.3.1.9). Catalysed by acetyl-CoA C-acetyltransferase: CJD35_06350, CJD35_06375, CJD35_06890, CJD35_10860, CJD35_12995, CJD35_15555, CJD35_17630, CJD35_17645.
Step 2: Acetoacetyl-CoA <=> (R)-3-Hydroxybutanoyl-CoA. (R)-3-Hydroxybutanoyl-CoA + NADP+ <=> Acetoacetyl-CoA + NADPH + H+ (R01977, EC 1.1.1.36). Catalysed by acetoacetyl-CoA reductase: CJD35_01750.
Step 3: (R)-3-Hydroxybutanoyl-CoA <=> Crotonoyl-CoA. Reaction R03027. No gene is listed for this step.
Step 4: Crotonoyl-CoA <=> (2S)-Ethylmalonyl-CoA. Reaction R09291. No gene is listed for this step.
Step 5: (2S)-Ethylmalonyl-CoA <=> (2R)-Ethylmalonyl-CoA (R09979, EC 5.1.99.1). Catalysed by methylmalonyl-CoA/ethylmalonyl-CoA epimerase: mce (CJD35_12960), CJD35_15615.
Step 6: (2R)-Ethylmalonyl-CoA <=> (2S)-Methylsuccinyl-CoA. Reaction R09292. No gene is listed for this step.
Step 7: (2S)-Methylsuccinyl-CoA <=> 2-Methylfumaryl-CoA. Reaction R09293. No gene is listed for this step.
Step 8: 2-Methylfumaryl-CoA <=> L-erythro-3-Methylmalyl-CoA. Reaction R05076. No gene is listed for this step.
Step 9: L-erythro-3-Methylmalyl-CoA <=> Propanoyl-CoA + Glyoxylate. Reaction R00934. No gene is listed for this step.
Step 10: Glyoxylate <=> L-Malyl-CoA. Reaction R00473. No gene is listed for this step.
Step 11: L-Malyl-CoA <=> (S)-Malate. L-Malyl-CoA + H2O <=> (S)-Malate + CoA (R10612, EC 3.1.2.30). Catalysed by (3S)-malyl-CoA thioesterase: CJD35_07870.
Step 12: From the product of step 9: Propanoyl-CoA <=> (S)-Methylmalonyl-CoA. ATP + Propanoyl-CoA + HCO3- <=> ADP + Orthophosphate + (S)-Methylmalonyl-CoA (R01859, EC 6.4.1.3). Catalysed by propionyl-CoA carboxylase alpha subunit: CJD35_12975; propionyl-CoA carboxylase beta subunit: CJD35_12955.
Step 13: (S)-Methylmalonyl-CoA <=> (R)-Methylmalonyl-CoA. (R)-Methylmalonyl-CoA <=> (S)-Methylmalonyl-CoA (R02765, EC 5.1.99.1). Catalysed by methylmalonyl-CoA/ethylmalonyl-CoA epimerase: mce, CJD35_15615.
Step 14: (R)-Methylmalonyl-CoA <=> Succinyl-CoA (R00833, EC 5.4.99.2). Catalysed by methylmalonyl-CoA mutase: CJD35_12965.

## Formaldehyde assimilation, serine pathway (module M00346, partly present)
Step 1: Glycine <=> L-Serine. 5,10-Methylenetetrahydrofolate + Glycine + H2O <=> Tetrahydrofolate + L-Serine (R00945, EC 2.1.2.1). Catalysed by glycine hydroxymethyltransferase: glyA (CJD35_14585).
Step 2: L-Serine <=> Hydroxypyruvate. Reaction R00588. No gene is listed for this step.
Step 3: Hydroxypyruvate <=> D-Glycerate. D-Glycerate + NAD+ <=> Hydroxypyruvate + NADH + H+ (R01388, EC 1.1.1.26, 1.1.1.81). Catalysed by glyoxylate reductase: CJD35_01030; glyoxylate/hydroxypyruvate reductase: CJD35_16485.
Step 4: D-Glycerate <=> 2-Phospho-D-glycerate. D-Glycerate + ATP <=> 2-Phospho-D-glycerate + ADP (R08572, EC 2.7.1.165). Catalysed by glycerate 2-kinase: CJD35_19520.
Step 5: 2-Phospho-D-glycerate <=> Phosphoenolpyruvate. 2-Phospho-D-glycerate <=> Phosphoenolpyruvate + H2O (R00658, EC 4.2.1.11). Catalysed by enolase 1/2/3: CJD35_14815.
Step 6: Phosphoenolpyruvate <=> Oxaloacetate. Reaction R00345 (CJD35_03410), as in step 3 of module M00173.
Step 7: Oxaloacetate <=> (S)-Malate. Reaction R00342 (mdh), as in step 8 of module M00982.
Step 8: (S)-Malate <=> L-Malyl-CoA. Reaction R01256. No gene is listed for this step.
Step 9: L-Malyl-CoA <=> Glyoxylate. Reaction R00473. No gene is listed for this step.
Step 10: Glyoxylate <=> Glycine. Reaction R00588. No gene is listed for this step.

## F420 biosynthesis, archaea (module M00378, partly present)
Step 1: 5-Amino-6-(1-D-ribitylamino)uracil <=> 5-Amino-5-(4-hydroxybenzyl)-6-(D-ribitylimino)-5,6-dihydrouracil. 5-Amino-6-(1-D-ribitylamino)uracil + L-Tyrosine + S-Adenosyl-L-methionine <=> 5-Amino-5-(4-hydroxybenzyl)-6-(D-ribitylimino)-5,6-dihydrouracil + Iminoglycine + L-Methionine + 5'-Deoxyadenosine (R12161, EC 2.5.1.147). Catalysed by FO synthase: fbiC (CJD35_15490).
Step 2: 5-Amino-5-(4-hydroxybenzyl)-6-(D-ribitylimino)-5,6-dihydrouracil <=> 7,8-Didemethyl-8-hydroxy-5-deazariboflavin. 5-Amino-5-(4-hydroxybenzyl)-6-(D-ribitylimino)-5,6-dihydrouracil + S-Adenosyl-L-methionine <=> 7,8-Didemethyl-8-hydroxy-5-deazariboflavin + Ammonia + L-Methionine + 5'-Deoxyadenosine (R12162, EC 4.3.1.32). Catalysed by FO synthase: fbiC.
Step 3: New starting compound: (2S)-2-Phospholactate <=> (2S)-Lactyl-2-diphospho-5'-guanosine. (2S)-2-Phospholactate + GTP <=> (2S)-Lactyl-2-diphospho-5'-guanosine + Diphosphate (R09397, EC 2.7.7.68). Catalysed by 2-phospho-L-lactate/phosphoenolpyruvate guanylyltransferase: cofC (CJD35_15470).
Step 4: (2S)-Lactyl-2-diphospho-5'-guanosine + 7,8-Didemethyl-8-hydroxy-5-deazariboflavin <=> Coenzyme F420-0. 7,8-Didemethyl-8-hydroxy-5-deazariboflavin + (2S)-Lactyl-2-diphospho-5'-guanosine <=> Coenzyme F420-0 + GMP (R09398, EC 2.7.8.28). Catalysed by LPPG:FO 2-phospho-L-lactate transferase: CJD35_15475.
Step 5: Coenzyme F420-0 <=> Coenzyme F420-1. Coenzyme F420-0 + GTP + L-Glutamate <=> Coenzyme F420-1 + GDP + Orthophosphate (R09399, EC 6.3.2.31). Catalysed by coenzyme F420-0:L-glutamate ligase / coenzyme F420-1:gamma-L-glutamate ligase: cofE (CJD35_15480).
Step 6: Coenzyme F420-1 <=> Coenzyme F420. Coenzyme F420-1 + GTP + L-Glutamate <=> Coenzyme F420 + GDP + Orthophosphate (R09400, EC 6.3.2.34). Catalysed by coenzyme F420-0:L-glutamate ligase / coenzyme F420-1:gamma-L-glutamate ligase: cofE.

## Assimilatory sulfate reduction, sulfate => H2S (module M00176, partly present)
Step 1: Sulfate <=> Adenylyl sulfate. ATP + Sulfate <=> Diphosphate + Adenylyl sulfate (R00529, EC 2.7.7.4). Catalysed by bifunctional enzyme CysN/CysC: CJD35_08955; sulfate adenylyltransferase subunit 2: CJD35_08950.
Step 2: Adenylyl sulfate <=> 3'-Phosphoadenylyl sulfate. ATP + Adenylyl sulfate <=> ADP + 3'-Phosphoadenylyl sulfate (R00509, EC 2.7.1.25). Catalysed by bifunctional enzyme CysN/CysC: CJD35_08955.
Step 3: 3'-Phosphoadenylyl sulfate <=> Sulfite. Thioredoxin + 3'-Phosphoadenylyl sulfate <=> Thioredoxin disulfide + Sulfite + Adenosine 3',5'-bisphosphate (R02021, EC 1.8.4.8). Catalysed by phosphoadenosine phosphosulfate reductase: CJD35_11960.
Step 4: Sulfite <=> Hydrogen sulfide. Hydrogen sulfide + 3 NADP+ + 3 H2O <=> Sulfite + 3 NADPH + 3 H+ (R00858, EC 1.8.1.2). Catalysed by sulfite reductase (NADPH) hemoprotein beta-component: CJD35_11970.

## Galacturonate degradation, bacteria, galacturonate => pyruvate + glyceraldehyde-3P (module M00631, partly present)
Step 1: D-Galacturonate <=> D-Tagaturonate (R01983, EC 5.3.1.12). Catalysed by glucuronate isomerase: CJD35_00035.
Step 2: D-Tagaturonate <=> D-Altronate. Reaction R02555. No gene is listed for this step.
Step 3: D-Altronate <=> 2-Dehydro-3-deoxy-D-gluconate. D-Altronate <=> 2-Dehydro-3-deoxy-D-gluconate + H2O (R01540, EC 4.2.1.7). Catalysed by altronate hydrolase: CJD35_17885.
Step 4: 2-Dehydro-3-deoxy-D-gluconate <=> 2-Dehydro-3-deoxy-6-phospho-D-gluconate. ATP + 2-Dehydro-3-deoxy-D-gluconate <=> ADP + 2-Dehydro-3-deoxy-6-phospho-D-gluconate (R01541, EC 2.7.1.45). Catalysed by 2-dehydro-3-deoxygluconokinase: CJD35_00805.
Step 5: 2-Dehydro-3-deoxy-6-phospho-D-gluconate <=> Pyruvate + D-Glyceraldehyde 3-phosphate. Reaction R05605 (CJD35_00500), as in step 4 of module M00008.

## Phthalate degradation, phthalate => protocatechuate (module M00623, partly present)
Step 1: Phthalate <=> cis-4,5-Dihydroxycyclohexa-1(6),2-diene-1,2-dicarboxylate. Phthalate + Oxygen + NADH + H+ <=> cis-4,5-Dihydroxycyclohexa-1(6),2-diene-1,2-dicarboxylate + NAD+ (R03630, EC 1.14.12.7). Catalysed by phthalate 4,5-dioxygenase: CJD35_19410, CJD35_19645.
Step 2: cis-4,5-Dihydroxycyclohexa-1(6),2-diene-1,2-dicarboxylate <=> 4,5-Dihydroxyphthalate. cis-4,5-Dihydroxycyclohexa-1(6),2-diene-1,2-dicarboxylate + NAD+ <=> 4,5-Dihydroxyphthalate + NADH + H+ (R05275, EC 1.3.1.64). Catalysed by phthalate 4,5-cis-dihydrodiol dehydrogenase: CJD35_19415, CJD35_19640.
Step 3: 4,5-Dihydroxyphthalate <=> 3,4-Dihydroxybenzoate. 4,5-Dihydroxyphthalate <=> 3,4-Dihydroxybenzoate + CO2 (R01635, EC 4.1.1.55). Catalysed by 4,5-dihydroxyphthalate decarboxylase: CJD35_19400, CJD35_19420, CJD35_19635.

## Further reactions
- Acetyl-CoA <=> Malonyl-CoA. ATP + Acetyl-CoA + HCO3- <=> ADP + Orthophosphate + Malonyl-CoA (R00742, EC 6.4.1.2). Catalysed by acetyl-CoA carboxylase, biotin carboxylase subunit: CJD35_06255, accC (CJD35_09020); acetyl-CoA carboxylase carboxyl transferase subunit alpha: CJD35_01440; acetyl-CoA carboxylase carboxyl transferase subunit beta: CJD35_12325; acetyl-CoA carboxylase biotin carboxyl carrier protein: CJD35_06250, CJD35_06405, accB (CJD35_09025).
- 3-Hydroxypropionyl-CoA <=> Propenoyl-CoA. 3-Hydroxypropionyl-CoA <=> Propenoyl-CoA + H2O (R03045, EC 4.2.1.17). Catalysed by enoyl-CoA hydratase: CJD35_10885; 3-hydroxyacyl-CoA dehydrogenase / enoyl-CoA hydratase / 3-hydroxybutyryl-CoA epimerase: CJD35_10855, CJD35_15550.
- Crotonoyl-CoA <=> (S)-3-Hydroxybutanoyl-CoA. (S)-3-Hydroxybutanoyl-CoA <=> Crotonoyl-CoA + H2O (R03026, EC 4.2.1.17). Catalysed by enoyl-CoA hydratase: CJD35_10885; 3-hydroxyacyl-CoA dehydrogenase / enoyl-CoA hydratase / 3-hydroxybutyryl-CoA epimerase: CJD35_10855, CJD35_15550.
- (S)-3-Hydroxybutanoyl-CoA <=> Acetoacetyl-CoA. (S)-3-Hydroxybutanoyl-CoA + NAD+ <=> Acetoacetyl-CoA + NADH + H+ (R01975, EC 1.1.1.35). Catalysed by 3-hydroxyacyl-CoA dehydrogenase / enoyl-CoA hydratase / 3-hydroxybutyryl-CoA epimerase: CJD35_10855, CJD35_15550; 3-hydroxyacyl-CoA dehydrogenase: CJD35_06825.
- Oxaloacetate + Acetyl-CoA <=> Citrate. Citrate + CoA <=> Acetyl-CoA + H2O + Oxaloacetate (R00351, EC 2.3.3.1, 2.3.3.5). Catalysed by citrate synthase: CJD35_14330; 2-methylcitrate synthase: CJD35_17045.
- Isocitrate <=> Oxalosuccinate. Isocitrate + NADP+ <=> Oxalosuccinate + NADPH + H+ (R01899, EC 1.1.1.42). Catalysed by isocitrate dehydrogenase: CJD35_01550.
- Oxalosuccinate <=> 2-Oxoglutarate. Oxalosuccinate <=> 2-Oxoglutarate + CO2 (R00268, EC 1.1.1.42). Catalysed by isocitrate dehydrogenase: CJD35_01550.
- 2-Oxoglutarate <=> L-Glutamate. L-Glutamate + NADP+ + H2O <=> 2-Oxoglutarate + Ammonia + NADPH + H+ (R00248, EC 1.4.1.13, 1.4.1.4). Catalysed by glutamate dehydrogenase (NADP+): CJD35_18355, CJD35_21470; glutamate synthase (NADPH) large chain: CJD35_06725; glutamate synthase (NADPH) small chain: CJD35_06715.
- 5-Oxopentanoate <=> Glutarate. 5-Oxopentanoate + NAD+ + H2O <=> Glutarate + NADH + H+ (R02401, EC 1.2.1.20). Catalysed by succinate-semialdehyde dehydrogenase / glutarate-semialdehyde dehydrogenase: gabD (CJD35_14970), gabD (CJD35_16580), gabD (CJD35_16755), CJD35_17735, gabD (CJD35_19605).
- trans-Cinnamate <=> cis-3-(3-Carboxyethenyl)-3,5-cyclohexadiene-1,2-diol. trans-Cinnamate + Oxygen + NADH + H+ <=> cis-3-(3-Carboxyethenyl)-3,5-cyclohexadiene-1,2-diol + NAD+ (R06783, EC 1.14.12.19). Catalysed by 3-phenylpropionate/trans-cinnamate dioxygenase ferredoxin reductase component: CJD35_11180, CJD35_19660.
- 4-Methylbenzyl alcohol <=> p-Tolualdehyde. 4-Methylbenzyl alcohol + NAD+ <=> p-Tolualdehyde + NADH + H+ (R05282, EC 1.1.1.90). Catalysed by aryl-alcohol dehydrogenase: CJD35_17590.
- 2-Methylbenzyl alcohol <=> 2-Methylbenzaldehyde. 2-Methylbenzyl alcohol + NAD+ <=> 2-Methylbenzaldehyde + NADH + H+ (R05348, EC 1.1.1.90). Catalysed by aryl-alcohol dehydrogenase: CJD35_17590.
- 3-Methylbenzyl alcohol <=> 3-Methylbenzaldehyde. 3-Methylbenzyl alcohol + NAD+ <=> 3-Methylbenzaldehyde + NADH + H+ (R05347, EC 1.1.1.90). Catalysed by aryl-alcohol dehydrogenase: CJD35_17590.
- 2-(1,2-Epoxy-1,2-dihydrophenyl)acetyl-CoA <=> 2-Oxepin-2(3H)-ylideneacetyl-CoA (R09837, EC 5.3.3.18). Catalysed by 2-(1,2-epoxy-1,2-dihydrophenyl)acetyl-CoA isomerase: CJD35_06390, CJD35_06955, CJD35_17640, CJD35_20755.
- 3-Oxo-5,6-dehydrosuberyl-CoA <=> 5-Carboxy-2-pentenoyl-CoA. 3-Oxo-5,6-dehydrosuberyl-CoA + CoA <=> 5-Carboxy-2-pentenoyl-CoA + Acetyl-CoA (R09839, EC 2.3.1.223). Catalysed by 2-(1,2-epoxy-1,2-dihydrophenyl)acetyl-CoA isomerase: CJD35_06390, CJD35_06955, CJD35_17640, CJD35_20755.
- 5-Carboxy-2-pentenoyl-CoA <=> (3S)-3-Hydroxyadipyl-CoA. 5-Carboxy-2-pentenoyl-CoA + H2O <=> (3S)-3-Hydroxyadipyl-CoA (R06942, EC 4.2.1.17). Catalysed by enoyl-CoA hydratase: CJD35_10885; 3-hydroxyacyl-CoA dehydrogenase / enoyl-CoA hydratase / 3-hydroxybutyryl-CoA epimerase: CJD35_10855, CJD35_15550.
- (3S)-3-Hydroxyadipyl-CoA <=> 3-Oxoadipyl-CoA. (3S)-3-Hydroxyadipyl-CoA + NAD+ <=> 3-Oxoadipyl-CoA + NADH + H+ (R06941, EC 1.1.1.157, 1.1.1.35). Catalysed by 3-hydroxybutyryl-CoA dehydrogenase: CJD35_04705, CJD35_06265; 3-hydroxyacyl-CoA dehydrogenase / enoyl-CoA hydratase / 3-hydroxybutyryl-CoA epimerase: CJD35_10855, CJD35_15550.
- 3-Oxoadipyl-CoA <=> Succinyl-CoA. Succinyl-CoA + Acetyl-CoA <=> CoA + 3-Oxoadipyl-CoA (R00829, EC 2.3.1.16). Catalysed by acetyl-CoA acyltransferase: CJD35_06350, CJD35_06890, CJD35_17645.
- Biphenyl <=> cis-2,3-Dihydro-2,3-dihydroxybiphenyl. Biphenyl + Oxygen + NADH + H+ <=> cis-2,3-Dihydro-2,3-dihydroxybiphenyl + NAD+ (R05263, EC 1.14.12.18). Catalysed by biphenyl 2,3-dioxygenase subunit alpha: CJD35_20480.
- Biphenyl <=> cis-2,3-Dihydro-2,3-dihydroxybiphenyl. Biphenyl + Oxygen + NADPH + H+ <=> cis-2,3-Dihydro-2,3-dihydroxybiphenyl + NADP+ (R05264, EC 1.14.12.18). Catalysed by biphenyl 2,3-dioxygenase subunit alpha: CJD35_20480.
- 4-Chlorobiphenyl <=> cis-2,3-Dihydro-2,3-dihydroxy-4'-chlorobiphenyl. 4-Chlorobiphenyl + Oxygen + NADH + H+ <=> cis-2,3-Dihydro-2,3-dihydroxy-4'-chlorobiphenyl + NAD+ (R05261, EC 1.14.12.18). Catalysed by biphenyl 2,3-dioxygenase subunit alpha: CJD35_20480.
- 4-Chlorobiphenyl <=> cis-2,3-Dihydro-2,3-dihydroxy-4'-chlorobiphenyl. 4-Chlorobiphenyl + Oxygen + NADPH + H+ <=> cis-2,3-Dihydro-2,3-dihydroxy-4'-chlorobiphenyl + NADP+ (R05262, EC 1.14.12.18). Catalysed by biphenyl 2,3-dioxygenase subunit alpha: CJD35_20480.
- 5,10-Methylenetetrahydromethanopterin <=> 5-Methyl-5,6,7,8-tetrahydromethanopterin. 5,10-Methylenetetrahydromethanopterin + Reduced coenzyme F420 <=> 5-Methyl-5,6,7,8-tetrahydromethanopterin + Coenzyme F420 (R04464, EC 1.5.98.2). Catalysed by 5,10-methylenetetrahydromethanopterin reductase: CJD35_15390, CJD35_15495.
- Acetate <=> Acetyl-CoA. ATP + Acetate + CoA <=> AMP + Diphosphate + Acetyl-CoA (R00235, EC 6.2.1.1). Catalysed by acetyl-CoA synthetase: acs (CJD35_03650).
- 10-Formyltetrahydrofolate <=> 5,10-Methenyltetrahydrofolate. 5,10-Methenyltetrahydrofolate + H2O <=> 10-Formyltetrahydrofolate + H+ (R01655, EC 3.5.4.9). Catalysed by methylenetetrahydrofolate dehydrogenase (NADP+) / methenyltetrahydrofolate cyclohydrolase: CJD35_07555, CJD35_16390.
- 5,10-Methenyltetrahydrofolate <=> 5,10-Methylenetetrahydrofolate. 5,10-Methylenetetrahydrofolate + NADP+ <=> 5,10-Methenyltetrahydrofolate + NADPH (R01220, EC 1.5.1.5). Catalysed by methylenetetrahydrofolate dehydrogenase (NADP+) / methenyltetrahydrofolate cyclohydrolase: CJD35_07555, CJD35_16390.
- 5,10-Methylenetetrahydrofolate <=> 5-Methyltetrahydrofolate. 5-Methyltetrahydrofolate + NAD+ <=> 5,10-Methylenetetrahydrofolate + NADH + H+ (R07168, EC 1.5.1.54). Catalysed by methylenetetrahydrofolate reductase (NADH): metF (CJD35_09400), CJD35_16380.
- (2R)-3-Sulfolactate <=> 3-Sulfopyruvate. (2R)-3-Sulfolactate + NAD+ <=> 3-Sulfopyruvate + NADH + H+ (R07136, EC 1.1.1.37). Catalysed by malate dehydrogenase: mdh.
- 2-Hydroxy-5-carboxymethylmuconate semialdehyde <=> 5-Carboxymethyl-2-hydroxymuconate. 2-Hydroxy-5-carboxymethylmuconate semialdehyde + NAD+ + H2O <=> 5-Carboxymethyl-2-hydroxymuconate + NADH + H+ (R04418, EC 1.1.1.312). Catalysed by 2-hydroxy-4-carboxymuconate semialdehyde hemiacetal dehydrogenase: CJD35_16830, CJD35_19590.
- 3-Oxopropanoate <=> Acetyl-CoA. 3-Oxopropanoate + CoA + NAD+ <=> Acetyl-CoA + CO2 + NADH + H+ (R00705, EC 1.2.1.18, 1.2.1.27). Catalysed by malonate-semialdehyde dehydrogenase (acetylating) / methylmalonate-semialdehyde dehydrogenase: mmsA (CJD35_10920).
- 3-Oxopropanoate <=> Acetyl-CoA. 3-Oxopropanoate + CoA + NADP+ <=> Acetyl-CoA + CO2 + NADPH + H+ (R00706, EC 1.2.1.18). Catalysed by malonate-semialdehyde dehydrogenase (acetylating) / methylmalonate-semialdehyde dehydrogenase: mmsA.
- Oxaloacetate <=> Phosphoenolpyruvate. ATP + Oxaloacetate <=> ADP + Phosphoenolpyruvate + CO2 (R00341, EC 4.1.1.49). Catalysed by phosphoenolpyruvate carboxykinase (ATP): CJD35_07830.
- 3-(Methylthio)propanoyl-CoA <=> 3-(Methylthio)acryloyl-CoA. 3-(Methylthio)propanoyl-CoA + Acceptor <=> 3-(Methylthio)acryloyl-CoA + Reduced acceptor (R11130, EC 1.3.99.41). Catalysed by 3-(methylsulfanyl)propanoyl-CoA dehydrogenase: CJD35_00455, CJD35_01935.
- Benzyl alcohol <=> Benzaldehyde. Benzyl alcohol + NAD+ <=> Benzaldehyde + NADH + H+ (R01763, EC 1.1.1.90). Catalysed by aryl-alcohol dehydrogenase: CJD35_17590.
- Thiosulfate <=> Sulfate. Thiosulfate + 5 H2O + 8 Ferricytochrome c <=> 2 Sulfate + 8 Ferrocytochrome c + 10 H+ (R10151). Catalysed by sulfur-oxidizing protein SoxY: CJD35_06190.
- Nitric oxide <=> Nitrous oxide. 2 Nitric oxide + 2 Ferrocytochrome c + 2 H+ <=> Nitrous oxide + 2 Ferricytochrome c + H2O (R00294, EC 1.7.2.5). Catalysed by nitric oxide reductase subunit B: CJD35_20150.
- Acetaldehyde <=> Acetate. Acetaldehyde + NAD+ + H2O <=> Acetate + NADH + H+ (R00710, EC 1.2.1.3). Catalysed by aldehyde dehydrogenase (NAD+): CJD35_08030, CJD35_15955, CJD35_16570, CJD35_17570, CJD35_17595.
- Acetate <=> Acetyl-CoA. ATP + Acetate + CoA <=> ADP + Acetyl-CoA + Orthophosphate (R00229, EC 6.2.1.13). Catalysed by acetate---CoA ligase (ADP-forming): CJD35_16435.
- Acetaldehyde <=> Acetate. Acetaldehyde + NADP+ + H2O <=> Acetate + NADPH + H+ (R00711, EC 1.2.1.-). Catalysed by aldehyde dehydrogenase: CJD35_06175.
- Glycolate <=> Glyoxylate. Glycolate + NADP+ <=> Glyoxylate + NADPH + H+ (R00465, EC 1.1.1.79). Catalysed by glyoxylate/hydroxypyruvate reductase: CJD35_16485.
- Glycolate <=> Glyoxylate. Glycolate + NAD+ <=> Glyoxylate + NADH + H+ (R00717, EC 1.1.1.26). Catalysed by glyoxylate reductase: CJD35_01030.
- Fumarate + Acetoacetate <=> 4-Fumarylacetoacetate. Acetoacetate + Fumarate <=> 4-Fumarylacetoacetate + H2O (R01364, EC 3.7.1.2). Catalysed by fumarylacetoacetase: fahA (CJD35_07385).
- (S)-Malate <=> Glyoxylate. (S)-Malate + CoA <=> Acetyl-CoA + H2O + Glyoxylate (R00472, EC 2.3.3.9). Catalysed by malate synthase: CJD35_14470.
- Pyruvate <=> Phosphoenolpyruvate. ATP + Pyruvate <=> ADP + Phosphoenolpyruvate (R00200, EC 2.7.1.40). Catalysed by pyruvate kinase: pyk (CJD35_02025).
- Phosphoenolpyruvate <=> Enolpyruvoyl-2-diphospho-5'-guanosine. Phosphoenolpyruvate + GTP <=> Enolpyruvoyl-2-diphospho-5'-guanosine + Diphosphate (R12646, EC 2.7.7.105). Catalysed by 2-phospho-L-lactate/phosphoenolpyruvate guanylyltransferase: cofC.
- Enolpyruvoyl-2-diphospho-5'-guanosine + 7,8-Didemethyl-8-hydroxy-5-deazariboflavin <=> Dehydro coenzyme F420-0. Enolpyruvoyl-2-diphospho-5'-guanosine + 7,8-Didemethyl-8-hydroxy-5-deazariboflavin <=> GMP + Dehydro coenzyme F420-0 (R12648, EC 2.7.8.28). Catalysed by LPPG:FO 2-phospho-L-lactate transferase: CJD35_15475.
